One subsystem of AGORA2 Enterococcus faecium HF50104, a genome-scale metabolic model of Enterococcus faecium HF50104, version 2.01: 7 reactions and 6 genes.

- dCMP + H2O + H+ ⇌ dUMP + Ammonium in the cytosol. DCMP Deaminase (EC 3.5.4.12), encoded by SQW_RS16230.
- Deoxycytidine + H2O + H+ → Deoxyuridine + Ammonium in the cytosol. Deoxycytidine Deaminase (EC 3.5.4.5), encoded by SQW_RS03795.
- (S)-dihydroorotate + NAD+ → H+ + NADH + Orotate in the cytosol. NAD dependent dihydoorotic acid dehydrogenase, encoded by 1157480.3.1837_11.peg or 1157480.3.1838_10.peg.
- dUTP + H2O → dUMP + H+ + Diphosphate in the cytosol. DUTP Diphosphatase (EC 3.6.1.-, 3.6.1.23, 3.6.1.9), encoded by SQW_RS09660.
- Cytidine + H2O + H+ → Ammonium + Uridine in the cytosol. Cytidine Deaminase (EC 3.5.4.5), encoded by SQW_RS03795.
- phosphate + Uridine ⇌ alpha-D-Ribose 1-phosphate + uracil in the cytosol. Pyrimidine-Nucleoside Phosphorylase (Uracil) (EC 2.4.2.2, 2.4.2.3), encoded by SQW_RS03785.
- cytosine + alpha-D-Ribose 1-phosphate ⇌ Cytidine + phosphate in the cytosol. pyrimidine nucleoside phosphorylase cytosine (EC 2.4.2.2), encoded by SQW_RS03785.

Subsystem: Pyrimidine catabolism